Cardiolipin Biosynthesis CL(14:1(11Z)/14:1(9Z)/15:1(9Z)/23:1(9Z)) (PW009561)

Organism: Saccharomyces cerevisiae S288C
Source: YMDB

Proteins
Probable 1-acyl-sn-glycerol-3-phosphate acyltransferase (SLC1, YDL052C, P33333); Glycerol-3-phosphate O-acyltransferase 1 (GPT1, YBL011W, P32784); Glycerol-3-phosphate O-acyltransferase 2 (GPT2, YKR067W, P36148); Lysophospholipid acyltransferase (ALE1, YOR175C, Q08548); CDP-diacylglycerol--glycerol-3-phosphate 3-phosphatidyltransferase (PGS1, YCL004W, P25578); Phosphatidate cytidylyltransferase (CDS1, YBR029C, P38221); Cardiolipin synthase (CRD1, YDL142C, Q07560); Lipase 5 (TGL5, YOR081C, Q12043); Lipase 4 (TGL4, YKR089C, P36165); Phosphatidylglycerophosphatase GEP4, mitochondrial (GEP4, YHR100C, P38812); Taz1p (N1NWI7); Cld1p (N1P9W4); Mitochondrial distribution and morphology protein 35 (MDM35, YKL053C-A, O60200); Mitochondrial distribution and morphology protein 10 (MDM10, YAL010C, P18409); Maintenance of mitochondrial morphology protein 1 (MMM1, YLL006W, P41800); Mitochondrial distribution and morphology protein 34 (MDM34, YGL219C, P53083); Phosphatidate cytidylyltransferase, mitochondrial (TAM41, YGR046W, P53230); Protein UPS1, mitochondrial (UPS1, YLR193C, Q05776); Lysophosphatidic acid:oleoyl-CoA acyltransferase 1 (LOA1, YPR139C, Q06508); Mitochondrial distribution and morphology protein 12 (MDM12, YOL009C, Q92328)

Metabolites
Coenzyme A; Glycerol 3-phosphate; Pyrophosphate; LPA(16:0/0:0); Cytidine triphosphate; Palmityl-CoA; Dihydroxyacetone phosphate; Cytidine monophosphate; NADPH; NADP; hexadec-2-enoyl-CoA; palmitoyl-CoA; hydron; water; phosphate; PA(16:0/16:1(9Z)); CL(14:1(11Z)/14:1(9Z)/15:1(9Z)/23:1(9Z)); 1-MLCL(0:0/16:0/16:0/16:0); 2-MLCL(16:0/16:0/16:0/0:0); CDP-DG(14:1(11Z)/14:1(9Z)); CDP-DG(15:1(9Z)/23:1(9Z)); PA(14:1(11Z)/14:1(9Z)); PGP(16:0/16:0); PG(16:0/16:0); Glycerone phosphate

Reactions of these enzymes among the pathway's metabolites
1. PA(14:1(11Z)/14:1(9Z)) + Hydrogen Ion + Cytidine triphosphate => Pyrophosphate + CDP-DG(14:1(11Z)/14:1(9Z)); enzyme: Phosphatidate cytidylyltransferase (CDS1), Phosphatidate cytidylyltransferase, mitochondrial (TAM41)
2. CDP-DG(14:1(11Z)/14:1(9Z)) + Glycerol 3-phosphate => PGP(16:0/16:0) + Hydrogen Ion + Cytidine monophosphate; enzyme: CDP-diacylglycerol--glycerol-3-phosphate 3-phosphatidyltransferase (PGS1)
3. PGP(16:0/16:0) + water => phosphate + PG(16:0/16:0); enzyme: Phosphatidylglycerophosphatase GEP4, mitochondrial (GEP4)
4. PG(16:0/16:0) + CDP-DG(15:1(9Z)/23:1(9Z)) => Cytidine monophosphate + Hydrogen Ion + CL(14:1(11Z)/14:1(9Z)/15:1(9Z)/23:1(9Z)); enzyme: Cardiolipin synthase (CRD1)
5. CL(14:1(11Z)/14:1(9Z)/15:1(9Z)/23:1(9Z)) => 1-MLCL(0:0/16:0/16:0/16:0); enzyme: Cld1p (N1P9W4)
6. 2-MLCL(16:0/16:0/16:0/0:0) => CL(14:1(11Z)/14:1(9Z)/15:1(9Z)/23:1(9Z)); enzyme: Taz1p (N1NWI7)